Glyoxylate and dicarboxylate metabolism - Methylocystis sp. SB2
KEGG pathway mesz00630
Organism: Methylocystis sp. SB2 (Prokaryotes > Bacteria > Alphaproteobacteria > Methylocystis)
Derived from the reference map by orthology, which does not show that the pathway is active here.
Only part of this genome's gene assignments is listed here.
Class: Metabolism > Carbohydrate metabolism

[Reactions]
* Acetoacetyl-CoA => (R)-3-Hydroxybutanoyl-CoA. (R)-3-Hydroxybutanoyl-CoA + NADP+ <=> Acetoacetyl-CoA + NADPH + H+ (R01977, EC 1.1.1.36). Catalysed by acetoacetyl-CoA reductase: phbB (LNB28_04670).
* Crotonoyl-CoA => (2S)-Ethylmalonyl-CoA. (2S)-Ethylmalonyl-CoA + NADP+ <=> Crotonoyl-CoA + CO2 + NADPH + H+ (R09291, EC 1.3.1.85). Catalysed by crotonyl-CoA carboxylase/reductase: ccrA (LNB28_09125).
* (2S)-Ethylmalonyl-CoA <=> (2R)-Ethylmalonyl-CoA (R09979, EC 5.1.99.1). Catalysed by methylmalonyl-CoA/ethylmalonyl-CoA epimerase: mce (LNB28_12565).
* (2R)-Ethylmalonyl-CoA <=> (2S)-Methylsuccinyl-CoA (R09292, EC 5.4.99.63). Catalysed by ethylmalonyl-CoA mutase: LNB28_09140.
* L-erythro-3-Methylmalyl-CoA => Propanoyl-CoA + Glyoxylate. Propanoyl-CoA + Glyoxylate <=> L-erythro-3-Methylmalyl-CoA (R00934, EC 4.1.3.24). Catalysed by malyl-CoA/(S)-citramalyl-CoA lyase: LNB28_12755.
* Glyoxylate <=> L-Malyl-CoA. L-Malyl-CoA <=> Acetyl-CoA + Glyoxylate (R00473, EC 4.1.3.24). Catalysed by malyl-CoA/(S)-citramalyl-CoA lyase: LNB28_12755.
* (S)-Methylmalonyl-CoA => (R)-Methylmalonyl-CoA. (R)-Methylmalonyl-CoA <=> (S)-Methylmalonyl-CoA (R02765, EC 5.1.99.1). Catalysed by methylmalonyl-CoA/ethylmalonyl-CoA epimerase: mce.
* Glycolate + Oxygen <=> Glyoxylate + Hydrogen peroxide (R00475, EC 1.1.3.15). Catalysed by glycolate dehydrogenase FAD-linked subunit: LNB28_14825; glycolate dehydrogenase FAD-binding subunit: glcE (LNB28_14830); glycolate dehydrogenase iron-sulfur subunit: glcF (LNB28_14835).
* Hydroxypyruvate => D-Glycerate. D-Glycerate + NAD+ <=> Hydroxypyruvate + NADH + H+ (R01388, EC 1.1.1.29). Catalysed by glycerate dehydrogenase: LNB28_12725.
* Glycine => Ammonia. Glycine + Tetrahydrofolate + NAD+ <=> 5,10-Methylenetetrahydrofolate + Ammonia + CO2 + NADH + H+ (R01221, EC 1.4.1.27). Catalysed by glycine cleavage system P protein (glycine dehydrogenase) subunit 1: gcvPA (LNB28_09565); dihydrolipoyl dehydrogenase: lpdA (LNB28_04970), lpdA (LNB28_14115); glycine cleavage system T protein (aminomethyltransferase): gcvT (LNB28_09555); glycine cleavage system H protein: gcvH (LNB28_09560).
* Citrate <=> cis-Aconitate. Citrate <=> cis-Aconitate + H2O (R01325, EC 4.2.1.3). Catalysed by aconitate hydratase A / 2-methylisocitrate dehydratase: acnA (LNB28_09865).
* cis-Aconitate <=> Isocitrate. Isocitrate <=> cis-Aconitate + H2O (R01900, EC 4.2.1.3). Catalysed by aconitate hydratase A / 2-methylisocitrate dehydratase: acnA.
* (S)-Malate <=> Oxaloacetate. (S)-Malate + NAD+ <=> Oxaloacetate + NADH + H+ (R00342, EC 1.1.1.37). Catalysed by malate dehydrogenase: mdh (LNB28_06555).
* Formate <=> CO2. Formate + NAD+ <=> H+ + CO2 + NADH (R00519, EC 1.17.1.9). Catalysed by formate dehydrogenase major subunit: fdhF (LNB28_06235).
* (S)-Malate => L-Malyl-CoA. ATP + (S)-Malate + CoA <=> ADP + Orthophosphate + L-Malyl-CoA (R01256, EC 6.2.1.9). Catalysed by malate-CoA ligase subunit alpha: sucD (LNB28_12745).
* Glycolate => Glyoxylate. Glycolate + Acceptor <=> Glyoxylate + Reduced acceptor (R00476, EC 1.1.99.14). Catalysed by glycolate dehydrogenase FAD-linked subunit: LNB28_14825; glycolate dehydrogenase FAD-binding subunit: glcE; glycolate dehydrogenase iron-sulfur subunit: glcF.
* Glycolate <=> Glyoxylate. Glycolate + NAD+ <=> Glyoxylate + NADH + H+ (R00717, EC 1.1.1.29). Catalysed by glycerate dehydrogenase: LNB28_12725.
* L-Glutamate => L-Glutamine. ATP + L-Glutamate + Ammonia <=> ADP + Orthophosphate + L-Glutamine (R00253, EC 6.3.1.2). Catalysed by glutamine synthetase: glnA (LNB28_15760).
* Acetate => Acetyl-CoA. ATP + Acetate + CoA <=> AMP + Diphosphate + Acetyl-CoA (R00235, EC 6.2.1.1). Catalysed by acetyl-CoA synthetase: acs (LNB28_10205).
